De Novo Triacylglycerol Biosynthesis TG(18:0/22:5(4Z,7Z,10Z,13Z,16Z)/20:4(8Z,11Z,14Z,17Z)) (SMP0133294)

Organism: Mus musculus
Category: Metabolite Pathway / Metabolic

Reactions among these elements
1. Dihydroxyacetone phosphate + NADH => Glycerol 3-phosphate + NAD; catalysed by Glycerol-3-phosphate dehydrogenase [NAD(+)], cytoplasmic (Gpd1)
2. Stearoyl-CoA + Glycerol 3-phosphate => Coenzyme A + LysoPA(18:0/0:0); catalysed by Glycerol-3-phosphate acyltransferase (Gpam), glycerol-3-phosphate acyltransferase
3. LysoPA(18:0/0:0) + Osbondoyl-CoA => Coenzyme A + PA(18:0/22:5(4Z,7Z,10Z,13Z,16Z)); catalysed by 1-Acyl-sn-glycerol-3-phosphate acyltransferase (Agpat2)
4. PA(18:0/22:5(4Z,7Z,10Z,13Z,16Z)) + Water => DG(18:0/22:5(4Z,7Z,10Z,13Z,16Z)/0:0) + Phosphate; catalysed by Phosphatidate phosphatase (Lpin1)
5. DG(18:0/22:5(4Z,7Z,10Z,13Z,16Z)/0:0) + Eicosatetraenoyl-CoA => TG(18:0/22:5(4Z,7Z,10Z,13Z,16Z)/20:4(8Z,11Z,14Z,17Z)) + Coenzyme A; catalysed by Diacylglycerol O-acyltransferase

Proteins
Glycerol-3-phosphate dehydrogenase [NAD(+)], cytoplasmic (Gpd1, P13707)

Metabolites
Coenzyme A; DG(18:0/22:5(4Z,7Z,10Z,13Z,16Z)/0:0); Dihydroxyacetone phosphate; Eicosatetraenoyl-CoA; Glycerol 3-phosphate; Hydrogen Ion; LysoPA(18:0/0:0); NAD; NADH; Osbondoyl-CoA; PA(18:0/22:5(4Z,7Z,10Z,13Z,16Z)); Phosphate; Stearoyl-CoA; TG(18:0/22:5(4Z,7Z,10Z,13Z,16Z)/20:4(8Z,11Z,14Z,17Z)); Water

Summary
A triglyceride (TG, triacylglycerol, TAG, or triacylglyceride) is an ester derived from glycerol and three fatty acids. Triglycerides are the main constituents of body fat in humans and other animals, as well as vegetable fat. They are also present in the blood to enable the bidirectional transference of adipose fat and blood glucose from the liver, and are a major component of human skin oils. (Wikipedia) De novo biosynthesis of triglycerides is also known as the phosphatidic acid pathway, and it is mainly associated with the liver and adipose tissue. All membrane-localized enzymes are coloured dark green in the image. First, dihydroxyacetone phosphate (or glycerone phosphate) from glycolysis is used by the cytosolic enzyme glycerol-3-phosphate dehydrogenase [NAD(+)] to synthesize sn-glycerol 3-phosphate. Second, the mitochondrial outer membrane enzyme glycerol-3-phosphate acyltransferase esterifies an acyl-group to the sn-1 position of sn-glycerol 3-phosphate to form 1-acyl-sn-glycerol 3-phosphate (lysophosphatidic acid or LPA). The next three steps are localized to the endoplasmic reticulum membrane. The enzyme 1-acyl-sn-glycerol-3-phosphate acyltransferase converts LPA into phosphatidic acid (1,2-diacyl-sn-glycerol 3-phosphate) by esterifying an acyl-group to the sn-2 position of the glycerol backbone. Next, magnesium-dependent phosphatidate phosphatase catalyzes the conversion of phosphatidic acid into diacylglycerol. Last, the enzyme diacylglycerol O-acyltransferase synthesizes triacylglycerol from diacylglycerol and a fatty acyl-CoA.

References
PMID 3027100, PMID 3755721, PMID 3015943, PMID 1721057, PMID 16682971, PMID 16141072, PMID 9299423, PMID 14656967, PMID 15367102, PMID 11792863, PMID 11138012, PMID 9789033